Prevotella_stercorea_DSM_18206 (opencobra/cobratoolbox): Exchange/demand reaction
Organism: Leyella stercorea DSM 18206
105 reactions and 109 genes.

1. Demand for ATP, Cytosolic
   ATP + Water -> ADP + proton + hydrogenphosphate  (cytosol)

2. DNA replication
   -> DNA replication  (cytosol)
   Genes: g.23116.CDS.1442 and g.23116.CDS.1973 and (g.23116.CDS.905 or g.23116.CDS.290 or g.23116.CDS.1516 or g.23116.CDS.768 or g.23116.CDS.949 or g.23116.CDS.2148) and unknown genes and g.23116.CDS.1201 and (g.23116.CDS.59 or g.23116.CDS.1709) and unknown genes and (g.23116.CDS.55 or g.23116.CDS.2387 or g.23116.CDS.274 or g.23116.CDS.801 or g.23116.CDS.1287) and unknown gene and g.23116.CDS.2279 and unknown gene and g.23116.CDS.755 and (g.23116.CDS.1384 or g.23116.CDS.2183) and g.23116.CDS.907 and g.23116.CDS.665 and g.23116.CDS.1789 and g.23116.CDS.1544 and g.23116.CDS.560 and unknown gene and g.23116.CDS.1304 and g.23116.CDS.1846

3. Protein biosynthesis
   -> Protein biosynthesis  (cytosol)
   Genes: g.23116.CDS.136 and g.23116.CDS.1030 and g.23116.CDS.1223 and g.23116.CDS.1571 and g.23116.CDS.1648 and g.23116.CDS.321 and g.23116.CDS.917 and g.23116.CDS.1479 and g.23116.CDS.1885 and g.23116.CDS.1738 and g.23116.CDS.266 and g.23116.CDS.1457 and g.23116.CDS.153 and g.23116.CDS.610 and g.23116.CDS.2052 and g.23116.CDS.952 and g.23116.CDS.1550 and g.23116.CDS.1204 and g.23116.CDS.2418 and g.23116.CDS.2065 and g.23116.CDS.193 and g.23116.CDS.1431 and g.23116.CDS.526 and unknown gene and g.23116.CDS.2280 and unknown gene and g.23116.CDS.1510 and g.23116.CDS.1526 and g.23116.CDS.2341 and g.23116.CDS.1996 and g.23116.CDS.1268 and g.23116.CDS.349 and g.23116.CDS.1994 and g.23116.CDS.868 and g.23116.CDS.2190 and g.23116.CDS.1976 and g.23116.CDS.2037 and g.23116.CDS.176 and g.23116.CDS.1071 and g.23116.CDS.1301 and g.23116.CDS.1878 and g.23116.CDS.2320 and unknown gene and g.23116.CDS.237 and g.23116.CDS.1170 and g.23116.CDS.1065 and g.23116.CDS.1190 and g.23116.CDS.972 and g.23116.CDS.2059 and g.23116.CDS.1641 and g.23116.CDS.1368 and g.23116.CDS.1930 and unknown gene and g.23116.CDS.1329 and g.23116.CDS.2256 and g.23116.CDS.213 and g.23116.CDS.1636 and unknown gene and g.23116.CDS.456 and g.23116.CDS.728 and g.23116.CDS.1631 and g.23116.CDS.1436 and g.23116.CDS.1405 and g.23116.CDS.1057 and g.23116.CDS.2272 and unknown gene and g.23116.CDS.1877 and g.23116.CDS.744 and g.23116.CDS.718 and g.23116.CDS.1600 and g.23116.CDS.1804 and g.23116.CDS.776 and g.23116.CDS.966 and g.23116.CDS.2251 and g.23116.CDS.1649 and g.23116.CDS.1798 and g.23116.CDS.1103

4. RNA transcription
   -> RNA transcription  (cytosol)
   Genes: g.23116.CDS.1147 and (g.23116.CDS.1920 or g.23116.CDS.1828) and g.23116.CDS.2460 and unknown gene and g.23116.CDS.1707 and unknown gene and g.23116.CDS.1511 and g.23116.CDS.535 and g.23116.CDS.490 and unknown gene and g.23116.CDS.1351 and g.23116.CDS.588 and g.23116.CDS.2468

Boundary reactions, cytosol, leaves the system: cardiolipin (tetratetradecanoyl, n-C14:0); cardiolipin (tetraoctadecanoyl, n-C18:0); cardiolipin (14-methyl-hexadecanoyl, anteiso-C17); cardiolipin (15-methyl-hexadecanoyl, iso-C17); KDO(2)-lipid IV(A) with laurate.

Boundary reactions, cytosol, both ways: 4,5-dihydroxy-2,3-pentanedione; Produced biomass.

Boundary reactions, extracellular space, both ways: meso-2,6-Diaminoheptanedioate; 2-Oxobutanoate; 4-hydroxybenzoate; acetate; N-acetyl-D-mannosamine; Adenine; Adenosine; Adenosylcobalamin; L-alanine; L-argininium(1+); L-asparagine; calcium(2+); Cob(I)alamin; Cob(II)alamin; Cadmium; Citrate; Chloride; carbon dioxide; Co2+; chromate; cytosine; Cu2+; L-cysteine; Cytidine; 2-deoxyadenosine; Deoxycytidine; laurate; Deoxyguanosine; Deoxyinosine; Deoxyuridine; Fe2+; Fe3+; Formate; glycolaldehyde; D-glucose; L-glutamate(1-); Glycine; Glycerol; Guanosine; Oxidized glutathione; Guanine; proton; Water; Hg2+; L-histidine; Hypoxanthine; L-isoleucine; Inosine; Isocaproate; Isovalerate, 3-Methylbutanoate; potassium; Lactose; L-leucine; L-lysinium(1+); Maltose; D-Mannose; mannotriose (beta-1,4); L-methionine; magnesium; Mn2+; Menaquinone 8; Sodium; Nicotinate; Nicotinamide; Ammonium; O2; octadecanoate (n-C18:0); Lead; L-phenylalanine; Protoheme; hydrogenphosphate; (R)-Pantothenate; propionate; Diphosphate; L-proline; Raffinose; Riboflavin; Siroheme; sulfate; Spermidine; Stachyose; Succinate; Sucrose; Thiamin; L-threonine; Thymidine; L-tryptophan; tetradecanoate (n-C14:0); L-tyrosine; uracil; Uridine; L-valine; Xanthine; Zinc.

Genes: g.23116.CDS.1442, g.23116.CDS.1973, g.23116.CDS.905, g.23116.CDS.290, g.23116.CDS.1516, g.23116.CDS.768, g.23116.CDS.949, g.23116.CDS.2148, g.23116.CDS.1201, g.23116.CDS.59, g.23116.CDS.1709, g.23116.CDS.55, g.23116.CDS.2387, g.23116.CDS.274, g.23116.CDS.801, g.23116.CDS.1287, g.23116.CDS.2279, g.23116.CDS.755, g.23116.CDS.1384, g.23116.CDS.2183, g.23116.CDS.907, g.23116.CDS.665, g.23116.CDS.1789, g.23116.CDS.1544, g.23116.CDS.560, g.23116.CDS.1304, g.23116.CDS.1846, g.23116.CDS.136, g.23116.CDS.1030, g.23116.CDS.1223, g.23116.CDS.1571, g.23116.CDS.1648, g.23116.CDS.321, g.23116.CDS.917, g.23116.CDS.1479, g.23116.CDS.1885, g.23116.CDS.1738, g.23116.CDS.266, g.23116.CDS.1457, g.23116.CDS.153, g.23116.CDS.610, g.23116.CDS.2052, g.23116.CDS.952, g.23116.CDS.1550, g.23116.CDS.1204, g.23116.CDS.2418, g.23116.CDS.2065, g.23116.CDS.193, g.23116.CDS.1431, g.23116.CDS.526, g.23116.CDS.2280, g.23116.CDS.1510, g.23116.CDS.1526, g.23116.CDS.2341, g.23116.CDS.1996, g.23116.CDS.1268, g.23116.CDS.349, g.23116.CDS.1994, g.23116.CDS.868, g.23116.CDS.2190, g.23116.CDS.1976, g.23116.CDS.2037, g.23116.CDS.176, g.23116.CDS.1071, g.23116.CDS.1301, g.23116.CDS.1878, g.23116.CDS.2320, g.23116.CDS.237, g.23116.CDS.1170, g.23116.CDS.1065, g.23116.CDS.1190, g.23116.CDS.972, g.23116.CDS.2059, g.23116.CDS.1641, g.23116.CDS.1368, g.23116.CDS.1930, g.23116.CDS.1329, g.23116.CDS.2256, g.23116.CDS.213, g.23116.CDS.1636, g.23116.CDS.456, g.23116.CDS.728, g.23116.CDS.1631, g.23116.CDS.1436, g.23116.CDS.1405, g.23116.CDS.1057, g.23116.CDS.2272, g.23116.CDS.1877, g.23116.CDS.744, g.23116.CDS.718, g.23116.CDS.1600, g.23116.CDS.1804, g.23116.CDS.776, g.23116.CDS.966, g.23116.CDS.2251, g.23116.CDS.1649, g.23116.CDS.1798, g.23116.CDS.1103, g.23116.CDS.1147, g.23116.CDS.1920, g.23116.CDS.1828, g.23116.CDS.2460, g.23116.CDS.1707, g.23116.CDS.1511, g.23116.CDS.535, g.23116.CDS.490, g.23116.CDS.1351, g.23116.CDS.588, g.23116.CDS.2468